One subsystem of v4.1.2 (Halion1/dFBA-Y.lipo), a genome-scale metabolic model of Yarrowia lipolytica: 35 reactions and 20 genes.

1. 2-deoxy-D-arabino-heptulosonate 7-phosphate synthetase, EC 2.5.1.54
   D-erythrose 4-phosphate + H2O + phosphoenolpyruvate => 7-phospho-2-dehydro-3-deoxy-D-arabino-heptonic acid + phosphate  (mitochondrion)
   Genes: YALI0B20020g or YALI0C06952g

2. 3-deoxy-D-arabino-heptulosonate 7-phosphate synthetase, EC 2.5.1.54
   D-erythrose 4-phosphate + H2O + phosphoenolpyruvate => 7-phospho-2-dehydro-3-deoxy-D-arabino-heptonic acid + phosphate  (cytoplasm)
   Genes: YALI0B20020g or YALI0C06952g
   Evidence: PMID 2880280
   Note: Reaction included due to orthology and bidirectional BLAST with S. cerevisiae gene, added by getModelFromHomology

3. 3-dehydroquinate synthase, EC 1.1.1.25, 2.5.1.19, 2.7.1.71, 4.2.1.10, 4.2.3.4
   7-phospho-2-dehydro-3-deoxy-D-arabino-heptonic acid => 3-dehydroquinate + phosphate  (cytoplasm)
   Genes: YALI0F12639g
   Evidence: PMID 6355828
   Note: Reaction included due to orthology and bidirectional BLAST with S. cerevisiae gene, added by getModelFromHomology

4. 3-dehydroquinate dehydratase, EC 1.1.1.25, 2.5.1.19, 2.7.1.71, 4.2.1.10, 4.2.3.4
   3-dehydroquinate => 3-dehydroshikimate + H2O  (cytoplasm)
   Genes: YALI0F12639g
   Note: Reaction included due to orthology and bidirectional BLAST with S. cerevisiae gene, added by getModelFromHomology

5. shikimate dehydrogenase, EC 1.1.1.25, 2.5.1.19, 2.7.1.71, 4.2.1.10, 4.2.3.4
   3-dehydroshikimate + H+ + NADPH => NADP(+) + shikimate  (cytoplasm)
   Genes: YALI0F12639g
   Evidence: PMID 6355828
   Note: Reaction included due to orthology and bidirectional BLAST with S. cerevisiae gene, added by getModelFromHomology

6. prephenate dehydrogenase (NADP), EC 1.3.1.13
   NADP(+) + prephenate => 3-(4-hydroxyphenyl)pyruvate + CO2 + NADPH  (cytoplasm)
   Genes: YALI0F17644g
   Evidence: PMID 2697638
   Note: Reaction included due to orthology and bidirectional BLAST with S. cerevisiae gene, added by getModelFromHomology

7. tyrosine transaminase, EC 2.6.1.39, 2.6.1.57
   3-(4-hydroxyphenyl)pyruvate + L-glutamate <=> 2-oxoglutarate + L-tyrosine  (cytoplasm)
   Genes: YALI0E20977g
   Evidence: PMID 9491082, 9491083
   Note: Reaction included due to orthology and bidirectional BLAST with S. cerevisiae gene, added by getModelFromHomology

8. 2-aminoadipate transaminase, EC 2.6.1.39, 2.6.1.57, 2.6.1.7
   2-oxoadipic acid + L-glutamate <=> 2-oxoglutarate + L-2-aminoadipate  (cytoplasm)
   Genes: YALI0E08360g or YALI0E20977g or YALI0E28787g
   Evidence: PMID 10714900, 19342587
   Note: Reaction included due to orthology and bidirectional BLAST with S. cerevisiae gene, added by getModelFromHomology

9. aspartate transaminase, EC 2.6.1.1
   2-oxoglutarate + L-aspartate <=> L-glutamate + oxaloacetate  (cytoplasm)
   Genes: YALI0B02178g or YALI0F29337g
   Evidence: PMID 1859361
   Note: Reaction included due to bidirectional BLAST with S. cerevisiae gene, added by getModelFromHomology

10. histidinol-phosphate transaminase, EC 2.6.1.9
   3-(imidazol-4-yl)-2-oxopropyl dihydrogen phosphate + L-glutamate => 2-oxoglutarate + L-histidinol phosphate  (cytoplasm)
   Genes: YALI0E01254g
   Note: Reaction included due to orthology and bidirectional BLAST with S. cerevisiae gene, added by getModelFromHomology

11. L-erythro-4-hydroxyglutamate:2-oxoglutarate aminotransferase, EC 2.6.1.1
   2-oxoglutarate + erythro-4-hydroxy-L-glutamic acid => L-glutamate + 4-hydroxy-2-oxoglutarate  (cytoplasm)
   Genes: YALI0B02178g or YALI0F29337g
   Note: Reaction included due to bidirectional BLAST with S. cerevisiae gene, added by getModelFromHomology

12. phenylalanine transaminase, EC 2.6.1.39, 2.6.1.57
   2-oxoglutarate + L-phenylalanine <=> keto-phenylpyruvate + L-glutamate  (cytoplasm)
   Genes: YALI0E20977g
   Evidence: PMID 9491082, 9491083
   Note: Reaction included due to orthology and bidirectional BLAST with S. cerevisiae gene, added by getModelFromHomology

13. phenylalanine transaminase, EC 2.6.1.57, 2.6.1.7
   L-phenylalanine + pyruvate <=> keto-phenylpyruvate + L-alanine  (cytoplasm)
   Genes: YALI0C05258g
   Evidence: PMID 9491082, 9491083
   Note: Reaction included due to orthology with S. cerevisiae gene, added by getModelFromHomology

14. tryptophan transaminase, EC 2.6.1.57, 2.6.1.7
   keto-phenylpyruvate + L-tryptophan => indole-3-pyruvate + L-phenylalanine  (cytoplasm)
   Genes: YALI0C05258g
   Evidence: PMID 9491082, 9491083
   Note: Reaction included due to orthology with S. cerevisiae gene, added by getModelFromHomology

15. tyrosine transaminase, EC 2.6.1.57, 2.6.1.7
   3-(4-hydroxyphenyl)pyruvate + L-alanine <=> L-tyrosine + pyruvate  (cytoplasm)
   Genes: YALI0C05258g
   Evidence: PMID 9491082, 9491083
   Note: Reaction included due to orthology with S. cerevisiae gene, added by getModelFromHomology

16. tryptophan transaminase, EC 2.6.1.39, 2.6.1.57
   2-oxoglutarate + L-tryptophan => indole-3-pyruvate + L-glutamate  (cytoplasm)
   Genes: YALI0E20977g
   Evidence: PMID 9491082, 9491083
   Note: Reaction included due to orthology and bidirectional BLAST with S. cerevisiae gene, added by getModelFromHomology

17. 4-hydroxyphenylpyruvate dioxygenase, EC 1.13.11.27
   3-(4-hydroxyphenyl)pyruvate + oxygen => CO2 + homogentisate  (cytoplasm)
   Genes: YALI0B21846g
   Note: Manual curation from iYali4

18. homogentisate 1,2-dioxygenase, EC 1.13.11.5
   oxygen + homogentisate => H+ + 4-maleyl-acetoacetate  (cytoplasm)
   Note: Manual curation from iYali4

19. maleylacetoacetate isomerase, EC 5.2.1.2
   4-maleyl-acetoacetate <=> 4-fumaryl-acetoacetate  (cytoplasm)
   Note: Manual curation from iYali4

20. fumarylacetoacetase, EC 3.7.1.2
   H2O + 4-fumaryl-acetoacetate => fumarate + H+ + acetoacetate  (cytoplasm)
   Note: Manual curation from iYali4

21. shikimate kinase, EC 1.1.1.25, 2.5.1.19, 2.7.1.71, 4.2.1.10, 4.2.3.4
   ATP + shikimate => 3-phosphoshikimic acid + ADP + H+  (cytoplasm)
   Genes: YALI0F12639g
   Evidence: PMID 6355828
   Note: Reaction included due to orthology and bidirectional BLAST with S. cerevisiae gene, added by getModelFromHomology

22. 3-phosphoshikimate 1-carboxyvinyltransferase, EC 1.1.1.25, 2.5.1.19, 2.7.1.71, 4.2.1.10, 4.2.3.4
   3-phosphoshikimic acid + phosphoenolpyruvate => 5-O-(1-carboxyvinyl)-3-phosphoshikimic acid + phosphate  (cytoplasm)
   Genes: YALI0F12639g
   Evidence: PMID 6355828
   Note: Reaction included due to orthology and bidirectional BLAST with S. cerevisiae gene, added by getModelFromHomology

23. chorismate synthase, EC 4.2.3.5
   5-O-(1-carboxyvinyl)-3-phosphoshikimic acid => chorismate + phosphate  (cytoplasm)
   Genes: YALI0D17930g
   Evidence: PMID 8971708
   Note: Reaction included due to orthology and bidirectional BLAST with S. cerevisiae gene, added by getModelFromHomology

24. anthranilate synthase, EC 4.1.3.27
   chorismate + L-glutamine => anthranilate + H+ + L-glutamate + pyruvate  (cytoplasm)
   Genes: YALI0E14751g and YALI0D11110g
   Evidence: PMID 8001582
   Note: Reaction included due to orthology and bidirectional BLAST with S. cerevisiae gene, added by getModelFromHomology

25. anthranilate phosphoribosyltransferase, EC 2.4.2.18
   anthranilate + PRPP => diphosphate + N-(5-phospho-beta-D-ribosyl)anthranilate  (cytoplasm)
   Genes: YALI0D27170g
   Note: Reaction included due to orthology and bidirectional BLAST with S. cerevisiae gene, added by getModelFromHomology

26. phosphoribosylanthranilate isomerase, EC 5.3.1.24
   N-(5-phospho-beta-D-ribosyl)anthranilate => 1-(2-carboxyphenylamino)-1-deoxy-D-ribulose 5-phosphate  (cytoplasm)
   Genes: YALI0B07667g
   Evidence: PMID 348687
   Note: Reaction included due to bidirectional BLAST with S. cerevisiae gene, added by getModelFromHomology

27. indole-3-glycerol-phosphate synthase, EC 4.1.1.48, 4.1.3.27
   1-(2-carboxyphenylamino)-1-deoxy-D-ribulose 5-phosphate + H+ => 1-C-(indol-3-yl)glycerol 3-phosphate + CO2 + H2O  (cytoplasm)
   Genes: YALI0D11110g
   Evidence: PMID 6323449
   Note: Reaction included due to orthology and bidirectional BLAST with S. cerevisiae gene, added by getModelFromHomology

28. tryptophan synthase (indoleglycerol phosphate), EC 4.2.1.20
   1-C-(indol-3-yl)glycerol 3-phosphate + L-serine => glyceraldehyde 3-phosphate + H2O + L-tryptophan  (cytoplasm)
   Genes: YALI0F24893g
   Evidence: PMID 6342605
   Note: Reaction included due to orthology and bidirectional BLAST with S. cerevisiae gene, added by getModelFromHomology

29. chorismate mutase, EC 5.4.99.5
   chorismate => prephenate  (cytoplasm)
   Genes: YALI0E17479g
   Evidence: PMID 3027508
   Note: Reaction included due to orthology and bidirectional BLAST with S. cerevisiae gene, added by getModelFromHomology

30. prephenate dehydratase, EC 4.2.1.51
   H+ + prephenate => CO2 + H2O + keto-phenylpyruvate  (cytoplasm)
   Genes: YALI0B17336g
   Evidence: PMID 7502583
   Note: Reaction included due to orthology with S. cerevisiae gene, added by getModelFromHomology

31. aspartate transaminase, EC 2.6.1.1
   L-glutamate + oxaloacetate => 2-oxoglutarate + L-aspartate  (mitochondrion)
   Genes: YALI0B02178g or YALI0F29337g
   Evidence: PMID 1482685
   Note: Reaction included due to orthology with S. cerevisiae gene

32. L-erythro-4-hydroxyglutamate:2-oxoglutarate aminotransferase, EC 2.6.1.1
   2-oxoglutarate + erythro-4-hydroxy-L-glutamic acid => L-glutamate + 4-hydroxy-2-oxoglutarate  (mitochondrion)
   Genes: YALI0B02178g or YALI0F29337g
   Note: Reaction included due to orthology with S. cerevisiae gene

33. aspartate transaminase, EC 2.6.1.1
   2-oxoglutarate + L-aspartate <=> L-glutamate + oxaloacetate  (peroxisome)
   Genes: YALI0B02178g or YALI0F29337g
   Evidence: PMID 9288922
   Note: Reaction included due to bidirectional BLAST with S. cerevisiae gene, added by getModelFromHomology

34. tyrosine transaminase, EC 2.6.1.1
   3-(4-hydroxyphenyl)pyruvate + L-glutamate => 2-oxoglutarate + L-tyrosine  (peroxisome)
   Genes: YALI0B02178g or YALI0F29337g
   Note: Reaction included due to bidirectional BLAST with S. cerevisiae gene, added by getModelFromHomology

35. L-erythro-4-hydroxyglutamate:2-oxoglutarate aminotransferase, EC 2.6.1.1
   2-oxoglutarate + erythro-4-hydroxy-L-glutamic acid => 4-hydroxy-2-oxoglutarate + L-glutamate  (peroxisome)
   Genes: YALI0B02178g or YALI0F29337g
   Note: Reaction included due to bidirectional BLAST with S. cerevisiae gene, added by getModelFromHomology

Subsystem: Phenylalanine, tyrosine and tryptophan biosynthesis